O-Antigen nucleotide sugar biosynthesis - Burkholderia pseudomallei K96243
KEGG pathway bps00541
Organism: Burkholderia pseudomallei K96243 (Prokaryotes > Bacteria > Betaproteobacteria > Burkholderia)
Genes are placed on KEGG's reference pathway by orthology. The organism may not use every step.
Class: Metabolism > Glycan biosynthesis and metabolism

The O-antigen is a repetitive glycan polymer with a repeat unit of two to six sugar residues, and comprises the outermost and immunogenic domain of the lipopolysaccharide (map00540). Most of the sugar residues are derived from nucleotide sugars and the genes for their biosynthesis seem to be well conserved among Gram-negative bacterial species. They include UDP-sugars synthesized from Glc-1P via UDP-Glc or from GlcNAc-1P via UDP-GlcNAc, GDP-sugars synthesized from Fru-6P via GDP-Man, and dTDP-sugars and CDP-sugars synthesized from Glc-1P via dTDP-Glc and CDP-Glc, respectively. CMP-sugars are also synthesized from UDP-GlcNAc. The O-antigen nucleotide sugar biosynthesis genes often form gene clusters with glycosyltransferase genes and other processing genes such as for translocation and polymerization.

dTDP-L-Rha biosynthesis, Glc-1P => dTDP-L-Rha (module M00793, complete in this genome)
1. D-Glucose 1-phosphate => dTDP-glucose. dTTP + D-Glucose 1-phosphate <=> Diphosphate + dTDP-glucose (R02328, EC 2.7.7.24). Catalysed by glucose-1-phosphate thymidylyltransferase: rmlA (BPSL2685).
2. dTDP-glucose => dTDP-4-oxo-6-deoxy-D-glucose. dTDP-glucose <=> dTDP-4-oxo-6-deoxy-D-glucose + H2O (R06513, EC 4.2.1.46). Catalysed by dTDP-glucose 4,6-dehydratase: rmlB (BPSL2686).
3. dTDP-4-oxo-6-deoxy-D-glucose <=> dTDP-4-dehydro-beta-L-rhamnose (R06514, EC 5.1.3.13). Catalysed by dTDP-4-dehydrorhamnose 3,5-epimerase: rmlC (BPSL2684).
4. dTDP-4-dehydro-beta-L-rhamnose => dTDP-L-rhamnose. dTDP-L-rhamnose + NADP+ <=> dTDP-4-dehydro-beta-L-rhamnose + NADPH + H+ (R02777, EC 1.1.1.133). Catalysed by dTDP-4-dehydrorhamnose reductase: rmlD (BPSL2683).

GDP-D-Rha4N biosynthesis, Fru-6P => GDP-D-Rha4N (module M01006, complete in this genome)
1. D-Fructose 6-phosphate => D-Mannose 6-phosphate. D-Mannose 6-phosphate <=> D-Fructose 6-phosphate (R00772, EC 5.3.1.8). Catalysed by mannose-1-phosphate guanylyltransferase / mannose-6-phosphate isomerase: BPSS1835, manC (BPSL2810), manC (BPSL0605).
2. D-Mannose 6-phosphate <=> D-Mannose 1-phosphate (R01818, EC 5.4.2.8). Catalysed by phosphomannomutase / phosphoglucomutase: pgm (BPSL2666).
3. D-Mannose 1-phosphate <=> GDP-mannose. GTP + D-Mannose 1-phosphate <=> Diphosphate + GDP-mannose (R00885, EC 2.7.7.13). Catalysed by mannose-1-phosphate guanylyltransferase / mannose-6-phosphate isomerase: BPSS1835, manC.
4. GDP-mannose => GDP-4-dehydro-6-deoxy-D-mannose. GDP-mannose <=> GDP-4-dehydro-6-deoxy-D-mannose + H2O (R00888, EC 4.2.1.47). Catalysed by GDPmannose 4,6-dehydratase: gca (BPSS1688), wcbK (BPSL2797).
5. GDP-4-dehydro-6-deoxy-D-mannose => GDP-4-amino-4,6-dideoxy-alpha-D-mannose. GDP-4-amino-4,6-dideoxy-alpha-D-mannose + 2-Oxoglutarate <=> GDP-4-dehydro-6-deoxy-D-mannose + L-Glutamate (R10460, EC 2.6.1.102). Catalysed by perosamine synthetase: BPSS0422.

GDP-D-Rha biosynthesis, GDP-Man => GDP-D-Rha (module M01018, complete in this genome)
1. GDP-mannose => GDP-4-dehydro-6-deoxy-D-mannose. Reaction R00888 (gca, wcbK), as in step 4 of module M01006.
2. GDP-4-dehydro-6-deoxy-D-mannose => GDP-6-deoxy-D-mannose. GDP-6-deoxy-D-mannose + NAD+ <=> GDP-4-dehydro-6-deoxy-D-mannose + NADH + H+ (R03397, EC 1.1.1.281). Catalysed by GDP-4-dehydro-6-deoxy-D-mannose reductase: wcbK. Alternatively: GDP-6-deoxy-D-mannose + NADP+ <=> GDP-4-dehydro-6-deoxy-D-mannose + NADPH + H+ (R03399, EC 1.1.1.281). Catalysed by GDP-4-dehydro-6-deoxy-D-mannose reductase: wcbK.

GDP-6-deoxy-Tal biosynthesis, GDP-Man => GDP-6-deoxy-Tal (module M01019, complete in this genome)
1. GDP-mannose => GDP-4-dehydro-6-deoxy-D-mannose. Reaction R00888 (gca, wcbK), as in step 4 of module M01006.
2. GDP-4-dehydro-6-deoxy-D-mannose => GDP-6-deoxy-D-talose. GDP-6-deoxy-D-talose + NAD+ <=> GDP-4-dehydro-6-deoxy-D-mannose + NADH + H+ (R03396, EC 1.1.1.135). Catalysed by GDP-6-deoxy-D-talose 4-dehydrogenase: BPSS1689. Alternatively: GDP-6-deoxy-D-talose + NADP+ <=> GDP-4-dehydro-6-deoxy-D-mannose + NADPH + H+ (R03398, EC 1.1.1.135). Catalysed by GDP-6-deoxy-D-talose 4-dehydrogenase: BPSS1689.

CDP-Tyv biosynthesis, Glc-1P => CDP-Par => CDP-Tyv (module M01029, partly present)
1. D-Glucose 1-phosphate <=> CDP-glucose. CTP + D-Glucose 1-phosphate <=> Diphosphate + CDP-glucose (R00956, EC 2.7.7.33). Catalysed by glucose-1-phosphate cytidylyltransferase: rfbF (BPSS0419).
2. CDP-glucose => CDP-4-dehydro-6-deoxy-D-glucose. CDP-glucose <=> CDP-4-dehydro-6-deoxy-D-glucose + H2O (R02426, EC 4.2.1.45). Catalysed by CDP-glucose 4,6-dehydratase: rfbG (BPSS0420).
3. CDP-4-dehydro-6-deoxy-D-glucose => CDP-4-dehydro-3,6-dideoxy-D-glucose. CDP-4-dehydro-3,6-dideoxy-D-glucose + NAD+ + H2O <=> CDP-4-dehydro-6-deoxy-D-glucose + NADH + H+ (R03391, EC 1.17.1.1). Catalysed by CDP-4-dehydro-6-deoxyglucose reductase, E3: BPSL0927; CDP-4-dehydro-6-deoxyglucose reductase, E1: rfbH (BPSS0421). Alternatively: CDP-4-dehydro-3,6-dideoxy-D-glucose + NADP+ + H2O <=> CDP-4-dehydro-6-deoxy-D-glucose + NADPH + H+ (R03392, EC 1.17.1.1). Catalysed by CDP-4-dehydro-6-deoxyglucose reductase, E3: BPSL0927; CDP-4-dehydro-6-deoxyglucose reductase, E1: rfbH.
4. CDP-4-dehydro-3,6-dideoxy-D-glucose => CDP-3,6-dideoxy-D-glucose. Reaction R04265. No gene is listed for this step.
5. CDP-3,6-dideoxy-D-glucose <=> CDP-3,6-dideoxy-D-mannose. Reaction R04266. No gene is listed for this step.

Further reactions
  UDP-glucose => UDP-glucuronate. UDP-glucose + H2O + 2 NAD+ <=> UDP-glucuronate + 2 NADH + 2 H+ (R00286, EC 1.1.1.22). Catalysed by UDPglucose 6-dehydrogenase: udg2 (BPSS1833), udg (BPSL2511).
  UDP-N-acetyl-alpha-D-glucosamine <=> UDP-N-acetyl-D-mannosamine (R00420, EC 5.1.3.14). Catalysed by UDP-N-acetylglucosamine 2-epimerase (non-hydrolysing): wecB (BPSS2016).
  D-Glucose 1-phosphate <=> UDP-glucose. UTP + D-Glucose 1-phosphate <=> Diphosphate + UDP-glucose (R00289, EC 2.7.7.9). Catalysed by UTP--glucose-1-phosphate uridylyltransferase: galU (BPSL1981), gtaB (BPSS1682), BPSL2769.
  N-Acetyl-alpha-D-glucosamine 1-phosphate => UDP-N-acetyl-alpha-D-glucosamine. UTP + N-Acetyl-alpha-D-glucosamine 1-phosphate <=> Diphosphate + UDP-N-acetyl-alpha-D-glucosamine (R00416, EC 2.7.7.23). Catalysed by bifunctional UDP-N-acetylglucosamine pyrophosphorylase / glucosamine-1-phosphate N-acetyltransferase: glmU (BPSL0313).

Other genes on the map
  BPSL2670: UDP-glucose 4-epimerase [K01784; EC 5.1.3.2]

Compounds on the reference map, across all species
UDP-glucose; UDP-N-acetyl-alpha-D-glucosamine; UDP-alpha-D-galactose; D-Fructose 6-phosphate; GDP-mannose; D-Glucose 1-phosphate; CMP-N-acetylneuraminate; UDP-glucuronate; UDP-N-acetyl-D-galactosamine; N-Acetylneuraminate; D-Mannose 6-phosphate; GDP-L-fucose; CDP-glucose; UDP-D-galacturonate; D-Mannose 1-phosphate; N-Acetyl-D-mannosamine; dTDP-4-dehydro-beta-L-rhamnose; dTDP-glucose; UDP-N-acetyl-D-mannosamine; CDP-4-dehydro-6-deoxy-D-glucose; GDP-4-dehydro-6-deoxy-D-mannose; CDP-abequose; UDP-L-iduronate; GDP-6-deoxy-D-talose; GDP-6-deoxy-D-mannose; dTDP-6-deoxy-beta-L-talose; dTDP-L-rhamnose; CDP-3,6-dideoxy-D-glucose; CDP-3,6-dideoxy-D-mannose; UDP-alpha-D-galactofuranose; dTDP-4-amino-4,6-dideoxy-D-glucose; CDP-4-dehydro-3,6-dideoxy-D-glucose; dTDP-4-amino-4,6-dideoxy-D-galactose; N-Acetyl-alpha-D-glucosamine 1-phosphate; UDP-N-acetyl-2-amino-2-deoxy-D-glucuronate; UDP-2-acetamido-4-dehydro-2,6-dideoxyglucose; UDP-2-acetamido-4-amino-2,4,6-trideoxy-alpha-D-glucose; dTDP-4-acetamido-4,6-dideoxy-D-glucose; UDP-N-acetyl-D-mannosaminouronate; dTDP-D-fucose; dTDP-4-oxo-6-deoxy-D-glucose; dTDP-3-oxo-6-deoxy-D-glucose; dTDP-3-amino-3,6-dideoxy-D-glucose; UDP-N-acetyl-D-galactosaminuronic acid; CDP-4-dehydro-3,6-dideoxy-D-glucose epimer; CDP-ascarylose; UDP-2,3-diacetamido-2,3-dideoxy-alpha-D-glucuronate; UDP-2,3-diacetamido-2,3-dideoxy-alpha-D-mannuronate; UDP-2-acetamido-2,6-dideoxy-beta-L-arabino-hexos-4-ulose; dTDP-3-amino-3,6-dideoxy-alpha-D-galactopyranose; dTDP-3-dehydro-6-deoxy-alpha-D-galactopyranose; UDP-4-amino-4,6-dideoxy-N-acetyl-beta-L-altrosamine; UDP-2,4-bis(acetamido)-2,4,6-trideoxy-beta-L-altropyranose; 2,4-Bis(acetamido)-2,4,6-trideoxy-beta-L-altropyranose; Pseudaminic acid; CMP-pseudaminic acid; dTDP-3-acetamido-3,6-dideoxy-alpha-D-galactopyranose; UDP-2-acetamido-3-amino-2,3-dideoxy-alpha-D-glucuronate; UDP-2-acetamido-2-deoxy-alpha-D-ribo-hex-3-uluronate; dTDP-4-acetamido-4,6-dideoxy-alpha-D-galactose; GDP-4-dehydro-3,6-dideoxy-alpha-D-mannose; GDP-beta-L-colitose; GDP-4-amino-4,6-dideoxy-alpha-D-mannose; GDP-4-acetamido-4,6-dideoxy-alpha-D-mannose; dTDP-alpha-D-fucofuranose; UDP-2-acetamido-2,6-dideoxy-beta-L-talose; UDP-2-acetamido-2,6-dideoxy-beta-L-lyxo-4-hexulose; UDP-N-acetyl-beta-L-fucosamine; UDP-2-acetamido-2-deoxy-alpha-D-galacturonamide; UDP-2,3-dideoxy-2-acetamido-3-acetamidino-alpha-D-mannuronic acid; UDP-2-acetamido-4-(D-alanylamino)-2,4,6-trideoxy-alpha-D-glucopyranose; UDP-2-acetamido-4-(D-alanylamino)-2,4,6-trideoxy-alpha-D-mannopyranose; 2-Acetamido-4-(D-alanylamino)-2,4,6-trideoxy-D-mannopyranose; 5-N-Acetyl-7-N-(D-alanyl)-legionaminic acid; CMP-5-N-acetyl-7-N-(D-alanyl)-legionaminic acid; UDP-2,4-diacetamido-2,4,6-trideoxy-beta-L-idose; UDP-2,4-diacetamido-2,4,6-trideoxy-beta-L-gulose; 2,4-Diacetamido-2,4,6-trideoxy-beta-L-gulose; 5,7-Diacetamido-3,5,7,9-tetradeoxy-L-glycero-D-galacto-non-2-ulosonic acid; CMP-5,7-diacetamido-3,5,7,9-tetradeoxy-L-glycero-D-galacto-non-2-ulosonic acid; dTDP-3-acetamido-3,6-dideoxy-alpha-D-glucose; UDP-2-acetamido-2,6-dideoxy-beta-L-mannose; UDP-2-acetamido-2,6-dideoxy-beta-L-glucose; UDP-2-acetamido-2,6-dideoxy-alpha-D-galactose; UDP-2-acetamido-2,6-dideoxy-alpha-D-glucose; UDP-2,6-dideoxy-2-acetamidino-beta-L-galactose; UDP-4-amino-4,6-dideoxy-N-acetyl-beta-L-idosamine; GDP-N-formyl-alpha-D-perosamine; UDP-2-acetamido-4-amino-2,4,6-trideoxy-D-galactose; UDP-2-acetamido-2-deoxy-L-altruronic acid

Modules complete in this genome
  CMP-KDO biosynthesis, ribulose-5P => CMP-KDO (M00063)
  ADP-LDmanHep biosynthesis, sedoheptulose-7P => ADP-LDmanHep (M00064)
  dTDP-L-Rha biosynthesis, Glc-1P => dTDP-L-Rha (M00793)
  GDP-DDmanHep biosynthesis, sedoheptulose-7P => GDP-DDmanHep (M01028)
  GDP-D-Rha4N biosynthesis, Fru-6P => GDP-D-Rha4N (M01006)
  GDP-D-Rha biosynthesis, GDP-Man => GDP-D-Rha (M01018)
  GDP-6-deoxy-Tal biosynthesis, GDP-Man => GDP-6-deoxy-Tal (M01019)

Related pathways
  Amino sugar and nucleotide sugar metabolism
